target_model_Cluster23_nrps (kaist-sbml/gem): Glycine, serine and threonine metabolism
Organism: an organism or community that the file does not name
4 reactions and 5 genes.

1. S-aminomethyldihydrolipoylprotein:(6S)-tetrahydrofolate aminomethyltransferase (ammonia-forming)
   Ammonium + dihydrolipoylprotein + 5,10-Methylenetetrahydrofolate <-> 5,6,7,8-Tetrahydrofolate + S(8)-aminomethyldihydrolipoylprotein  (cytoplasm)
   Genes: SAP1_RS20840 or SAP1_RS35800

2. aminoacetone:oxygen oxidoreductase(deaminating)
   Ammonium + methylglyoxal + Hydrogen peroxide <-> O2 + ammonioacetone + H2O  (cytoplasm)
   Genes: SAP1_RS11320

3. Ectoine hydro-lyase
   Ectoine + H2O <-> N(gamma)-Acetyldiaminobutyrate  (cytoplasm)
   Genes: SAP1_RS32980

4. acetyl-CoA:L-2,4-diaminobutanoate N4-acetyltransferase
   N(gamma)-Acetyldiaminobutyrate + H+ + CoA <-> L-2,4-diazaniumylbutyrate + Acetyl-CoA  (cytoplasm)
   Genes: SAP1_RS32990